P2_D5 (Mvgnu/glyclact): Valine, leucine and isoleucine degradation
Organism: an organism or community that the file does not name
4 reactions and 1 gene.
The model file names no subsystems; reactions are grouped by the subsystem or pathway that their identifiers have in BiGG, VMH, KEGG or MetaCyc, so a group may be only a fragment of its pathway.

- 2-Methylprop-2-enoyl-CoA + H2O → (S)-3-Hydroxyisobutyryl-CoA in the cytosol. 3-hydroxyacyl-CoA dehydratase (3-hydroxyisobutyryl-CoA) (mitochondria) (EC 4.2.1.17), no gene assigned. Rhea 31175, 31176; KEGG R04224; MetaNetX MNXR138263.
- 3-Methylbut-2-enoyl-CoA + ATP + Bicarbonate → 3-Methylglutaconyl-CoA + ADP + Phosphate + H+ in the cytosol. MCTC_1, encoded by NAIGPMMC_00434.
- 3-Methylglutaconyl-CoA + H2O ⇌ Hydroxymethylglutaryl CoA in the cytosol. Methylglutaconyl-CoA hydratase (EC 4.2.1.18), no gene assigned. MetaNetX MNXR101513.
- 3-Methyl-2-oxobutanoate + CoA + NAD+ → CO2 + Isobutyryl-CoA + NADH in the cytosol. 2-oxoisovalerate dehydrogenase (acylating; 3-methyl-2-oxobutanoate) (EC 1.2.1.25), no gene assigned. Rhea 13997, 13998; KEGG R01210; MetaNetX MNXR102173.